Organism: Bos taurus
Category: Metabolic
Propagated by homology from PW020388

## Description
A triglyceride (TG, triacylglycerol, TAG, or triacylglyceride) is an ester derived from glycerol and three fatty acids. Triglycerides are the main constituents of body fat in humans and other animals, as well as vegetable fat. They are also present in the blood to enable the bidirectional transference of adipose fat and blood glucose from the liver, and are a major component of human skin oils. (Wikipedia) De novo biosynthesis of triglycerides is also known as the phosphatidic acid pathway, and it is mainly associated with the liver and adipose tissue. All membrane-localized enzymes are coloured dark green in the image. First, dihydroxyacetone phosphate (or glycerone phosphate) from glycolysis is used by the cytosolic enzyme glycerol-3-phosphate dehydrogenase [NAD(+)] to synthesize sn-glycerol 3-phosphate. Second, the mitochondrial outer membrane enzyme glycerol-3-phosphate acyltransferase esterifies an acyl-group to the sn-1 position of sn-glycerol 3-phosphate to form 1-acyl-sn-glycerol 3-phosphate (lysophosphatidic acid or LPA). The next three steps are localized to the endoplasmic reticulum membrane. The enzyme 1-acyl-sn-glycerol-3-phosphate acyltransferase converts LPA into phosphatidic acid (1,2-diacyl-sn-glycerol 3-phosphate) by esterifying an acyl-group to the sn-2 position of the glycerol backbone. Next, magnesium-dependent phosphatidate phosphatase catalyzes the conversion of phosphatidic acid into diacylglycerol. Last, the enzyme diacylglycerol O-acyltransferase synthesizes triacylglycerol from diacylglycerol and a fatty acyl-CoA.

## Reactions among these elements
1. Dihydroxyacetone phosphate + NADH => Glycerol 3-phosphate + NAD; catalysed by Glycerol-3-phosphate dehydrogenase [NAD(+)], cytoplasmic (GPD1)
2. Docosanoyl-CoA + Glycerol 3-phosphate => Coenzyme A + LysoPA(22:0/0:0); catalysed by Glycerol-3-phosphate acyltransferase (GNPAT)
3. LysoPA(22:0/0:0) + Pentadecanoyl-CoA => Coenzyme A + PA(22:0/15:0); catalysed by 1-Acyl-sn-glycerol-3-phosphate acyltransferase (AGPAT1)
4. PA(22:0/15:0) + Water => DG(22:0/15:0/0:0) + Phosphate; catalysed by Phosphatidate phosphatase
5. DG(22:0/15:0/0:0) + Docosadienoyl-CoA => TG(22:0/15:0/22:2(13Z,16Z)) + Coenzyme A; catalysed by Diacylglycerol O-acyltransferase

## Proteins
Glycerol-3-phosphate dehydrogenase [NAD(+)], cytoplasmic (GPD1, Q5EA88)

## Metabolites
Coenzyme A; DG(22:0/15:0/0:0); Dihydroxyacetone phosphate; Docosadienoyl-CoA; Docosanoyl-CoA; Glycerol 3-phosphate; Hydrogen Ion; LysoPA(22:0/0:0); NAD; NADH; PA(22:0/15:0); Pentadecanoyl-CoA; Phosphate; TG(22:0/15:0/22:2(13Z,16Z)); Water

Pathway: De Novo Triacylglycerol Biosynthesis TG(22:0/15:0/22:2(13Z,16Z)) (PW154753)